One subsystem of iCHO3K_cho_prod_generic_unblocked (LewisLabUCSD/iCHO3K), a genome-scale metabolic model of an organism or community that the file does not name: 95 reactions and 40 genes.
The model file names no subsystems; reactions are grouped by the subsystem or pathway that their identifiers have in BiGG, VMH, KEGG or MetaCyc, so a group may be only a fragment of its pathway.

- amp c10h12n5o7p + gtp c10h12n5o14p3 <-> adp c10h12n5o10p2 + gdp c10h12n5o11p2 in the mitochondrion. adentylate kinase (GTP) (EC 2.7.4.10, 2.7.4.4), encoded by 100760312.
- damp c10h12n5o6p + datp c10h12n5o12p3 <-> 2 dadp c10h12n5o9p2 in the cytosol. adenylate kinase (d form), encoded by 100758717 or 100761703.
- datp c10h12n5o12p3 + dcmp c9h12n3o7p <-> dadp c10h12n5o9p2 + dcdp c9h12n3o10p2 in the cytosol. cytidylate kinase (dCMP,dATP), encoded by 100758717.
- cmp c9h12n3o8p + datp c10h12n5o12p3 <-> cdp c9h12n3o11p2 + dadp c10h12n5o9p2 in the cytosol. cytidylate kinase (CMP,dATP), encoded by 100758717.
- cmp c9h12n3o8p + dgtp c10h12n5o13p3 <-> cdp c9h12n3o11p2 + dgdp c10h12n5o10p2 in the cytosol. cytidylate kinase (CMP,dGTP), encoded by 100758717.
- cmp c9h12n3o8p + gtp c10h12n5o14p3 <-> cdp c9h12n3o11p2 + gdp c10h12n5o11p2 in the cytosol. cytidylate kinase (CMP)(GTP), encoded by 100758717 or 100752880 or 100761703 or 100760489 or 100767050.
- cmp c9h12n3o8p + Uridine 5'-triphosphate <-> cdp c9h12n3o11p2 + udp c9h11n2o12p2 in the cytosol. cytidylate kinase (CMP,UTP), encoded by 100758717.
- cmp c9h12n3o8p + dctp c9h12n3o13p3 <-> cdp c9h12n3o11p2 + dcdp c9h12n3o10p2 in the cytosol. cytidylate kinase (CMP,dCTP), encoded by 100758717.
- ctp c9h12n3o14p3 + ump c9h11n2o9p <-> cdp c9h12n3o11p2 + udp c9h11n2o12p2 in the cytosol. UMP kinase (CTP), encoded by 100758717.
- dcmp c9h12n3o7p + Uridine 5'-triphosphate <-> dcdp c9h12n3o10p2 + udp c9h11n2o12p2 in the cytosol. cytidylate kinase (dCMP,UTP), encoded by 100758717.
- dcmp c9h12n3o7p + dgtp c10h12n5o13p3 <-> dcdp c9h12n3o10p2 + dgdp c10h12n5o10p2 in the cytosol. cytidylate kinase (dCMP,dGTP), encoded by 100758717.
- dcmp c9h12n3o7p + dctp c9h12n3o13p3 <-> 2 dcdp c9h12n3o10p2 in the cytosol. cytidylate kinase (dCMP,dCTP), encoded by 100758717.
- dcmp c9h12n3o7p + gtp c10h12n5o14p3 <-> dcdp c9h12n3o10p2 + gdp c10h12n5o11p2 in the cytosol. cytidylate kinase (dCMP)(GTP), encoded by 100758717 or 100761703 or 100760489 or 100767050.
- dcdp c9h12n3o10p2 + h2o -> dcmp c9h12n3o7p + H+ + phosphate in the cytosol. nucleoside-diphosphatase (dCDP) (EC 3.6.1.12, 3.6.1.6), encoded by 100769832.
- dctp c9h12n3o13p3 + ump c9h11n2o9p <-> dcdp c9h12n3o10p2 + udp c9h11n2o12p2 in the cytosol. UMP kinase (dCTP), encoded by 100758717.
- ump c9h11n2o9p + Uridine 5'-triphosphate <-> 2 udp c9h11n2o12p2 in the cytosol. UMP kinase (UTP), encoded by 100758717.
- gtp c10h12n5o14p3 + ump c9h11n2o9p <-> gdp c10h12n5o11p2 + udp c9h11n2o12p2 in the cytosol. UMP kinase (GTP), encoded by 100758717.
- datp c10h12n5o12p3 + ump c9h11n2o9p <-> dadp c10h12n5o9p2 + udp c9h11n2o12p2 in the cytosol. UMP kinase (dATP), encoded by 100758717.
- damp c10h12n5o6p + gtp c10h12n5o14p3 <-> dadp c10h12n5o9p2 + gdp c10h12n5o11p2 in the cytosol. deoxyadenylate kinase (GTP), encoded by 100758717.
- dgtp c10h12n5o13p3 + ump c9h11n2o9p <-> dgdp c10h12n5o10p2 + udp c9h11n2o12p2 in the cytosol. UMP kinase (dGTP), encoded by 100758717.
- adenosine + atp c10h12n5o13p3 -> adp c10h12n5o10p2 + amp c10h12n5o7p + H+ in the nucleus. adenosine kinase, nucleus (EC 2.7.1.20, 2.7.1.74), encoded by 100736551.
- amp c10h12n5o7p + h2o + H+ -> imp c10h11n4o8p + ammonium in the cytosol. Adenosine monophosphate deaminase (EC 3.5.4.17, 3.5.4.6), encoded by 100774910 or 100757901 or 100758386.
- atp c10h12n5o13p3 + 2 h2o -> amp c10h12n5o7p + 2 H+ + 2 phosphate in the extracellular space. ATP diphosphohydrolase (EC 3.6.1.5), encoded by 100772668 or 100771642 or 100751454 or 100762593 or 100765414 or 100772668.
- adp c10h12n5o10p2 + h2o -> amp c10h12n5o7p + H+ + phosphate in the extracellular space. ATP diphosphohydrolase (EC 3.1.3, 3.1.3.2, 3.6.1.15), encoded by 100772668 or 100771642 or 100751454 or 100762593 or 100765414 or 100755122.
- h2o + 3'-phosphoadenosine 5'-phosphosulfate; (2r,3s,4r,5r)-5-(6-amino-9h-purin-9-yl)-4-hydroxy-2-({[(sulfonatooxy)phosphinato]oxy}methyl)oxolan-3-yl phosphate -> adenosine 5'-phosphosulfate + phosphate in the cytosol. 3',5'-bisphosphate nucleotidase (paps) (EC 3.1.3.7), encoded by 100774047.
- atp c10h12n5o13p3 + cytidine -> adp c10h12n5o10p2 + cmp c9h12n3o8p + H+ in the mitochondrion. cytidine kinase (ATP), mitochondrial (EC 2.7.1.213, 2.7.1.48), no gene assigned.
- atp c10h12n5o13p3 + cmp c9h12n3o8p <-> adp c10h12n5o10p2 + cdp c9h12n3o11p2 in the mitochondrion. cytidylate kinase (CMP),mitochondrial (EC 2.7.4.14, 2.7.4.25), encoded by 100754791.
- atp c10h12n5o13p3 + cdp c9h12n3o11p2 <-> adp c10h12n5o10p2 + ctp c9h12n3o14p3 in the mitochondrion. nucleoside-diphosphate kinase (ATP:CDP), mitochondrial (EC 2.7.4.6), encoded by 100763307 or 100757593 or 100752009.
- cytidine + h2o + H+ -> ammonium + uridine in the nucleus. cytidine deaminase, nuclear (EC 3.5.4.5), encoded by 100689250.
- cmp c9h12n3o8p + dgtp c10h12n5o13p3 <-> cdp c9h12n3o11p2 + dgdp c10h12n5o10p2 in the nucleus. cytidylate kinase (CMP,dGTP),nuclear, encoded by 100758717.
- cmp c9h12n3o8p + gtp c10h12n5o14p3 <-> cdp c9h12n3o11p2 + gdp c10h12n5o11p2 in the nucleus. cytidylate kinase (CMP),nuclear, encoded by 100758717 or 100752880 or 100761703 or 100767050.
- ctp c9h12n3o14p3 + dcmp c9h12n3o7p <-> cdp c9h12n3o11p2 + dcdp c9h12n3o10p2 in the nucleus. cytidylate kinase (dCMP,CTP),nuclear, encoded by 100758717.
- cmp c9h12n3o8p + ctp c9h12n3o14p3 <-> 2 cdp c9h12n3o11p2 in the nucleus. cytidylate kinase (CMP,CTP),nuclear, encoded by 100758717.
- cmp c9h12n3o8p + Uridine 5'-triphosphate <-> cdp c9h12n3o11p2 + udp c9h11n2o12p2 in the nucleus. cytidylate kinase (CMP,UTP),nuclear, encoded by 100758717.
- cmp c9h12n3o8p + datp c10h12n5o12p3 <-> cdp c9h12n3o11p2 + dadp c10h12n5o9p2 in the nucleus. cytidylate kinase (CMP,dATP),nuclear, encoded by 100758717.
- cmp c9h12n3o8p + dctp c9h12n3o13p3 <-> cdp c9h12n3o11p2 + dcdp c9h12n3o10p2 in the nucleus. cytidylate kinase (CMP,dCTP),nuclear, encoded by 100758717.
- ctp c9h12n3o14p3 + ump c9h11n2o9p <-> cdp c9h12n3o11p2 + udp c9h11n2o12p2 in the nucleus. UMP kinase (CTP),nuclear, encoded by 100758717.
- dcmp c9h12n3o7p + Uridine 5'-triphosphate <-> dcdp c9h12n3o10p2 + udp c9h11n2o12p2 in the nucleus. cytidylate kinase (dCMP,CTP),nuclear, encoded by 100758717.
- dcmp c9h12n3o7p + dgtp c10h12n5o13p3 <-> dcdp c9h12n3o10p2 + dgdp c10h12n5o10p2 in the nucleus. cytidylate kinase (dCMP,dGTP),nuclear, encoded by 100758717.
- dcmp c9h12n3o7p + dctp c9h12n3o13p3 <-> 2 dcdp c9h12n3o10p2 in the nucleus. cytidylate kinase (dCMP,dCTP),nuclear, encoded by 100758717.
- datp c10h12n5o12p3 + dcmp c9h12n3o7p <-> dadp c10h12n5o9p2 + dcdp c9h12n3o10p2 in the nucleus. cytidylate kinase (dCMP,dATP),nuclear, encoded by 100758717.
- datp c10h12n5o12p3 + ump c9h11n2o9p <-> dadp c10h12n5o9p2 + udp c9h11n2o12p2 in the nucleus. UMP kinase (dATP),nuclear, encoded by 100758717.
- deoxycytidine + Uridine 5'-triphosphate <-> dcmp c9h12n3o7p + H+ + udp c9h11n2o12p2 in the nucleus. Deoxycytidine kinase, nuclear (UTP) (EC 2.7.1.74), encoded by 100751299.
- atp c10h12n5o13p3 + dcmp c9h12n3o7p <-> adp c10h12n5o10p2 + dcdp c9h12n3o10p2 in the nucleus. cytidylate kinase (dCMP),nuclear (EC 2.7.4.13, 2.7.4.14, 2.7.4.25), encoded by 100758717 or 100752880 or 100760489 or 100767050.
- dcmp c9h12n3o7p + gtp c10h12n5o14p3 <-> dcdp c9h12n3o10p2 + gdp c10h12n5o11p2 in the nucleus. cytidylate kinase (dCMP,GTP),nuclear, encoded by 100758717 or 100761703 or 100767050.
- dctp c9h12n3o13p3 + ump c9h11n2o9p <-> dcdp c9h12n3o10p2 + udp c9h11n2o12p2 in the nucleus. UMP kinase (dCTP),nuclear, encoded by 100758717.
- ump c9h11n2o9p + Uridine 5'-triphosphate <-> 2 udp c9h11n2o12p2 in the nucleus. UMP kinase (UTP),nuclear, encoded by 100758717.
- gtp c10h12n5o14p3 + ump c9h11n2o9p <-> gdp c10h12n5o11p2 + udp c9h11n2o12p2 in the nucleus. UMP kinase (GTP),nuclear, encoded by 100758717.
- dgtp c10h12n5o13p3 + ump c9h11n2o9p <-> dgdp c10h12n5o10p2 + udp c9h11n2o12p2 in the nucleus. UMP kinase (dGTP),nuclear, encoded by 100758717.
- atp c10h12n5o13p3 + ump c9h11n2o9p <-> adp c10h12n5o10p2 + udp c9h11n2o12p2 in the nucleus. UMP kinase, nuclear (EC 2.7.4.14, 2.7.4.22, 2.7.4.4), encoded by 100758717.
- atp c10h12n5o13p3 + deoxycytidine <-> adp c10h12n5o10p2 + dcmp c9h12n3o7p + H+ in the nucleus. Deoxycytidine kinase, nuclear (ATP) (EC 2.7.1.145, 2.7.1.213, 2.7.1.74), encoded by 100751299.
- deoxyadenosine + h2o + H+ -> deoxyinosine + ammonium in the extracellular space. Deoxyadenosine deaminase, extracellular (EC 3.5.4.4), encoded by 100756254.
- dctp c9h12n3o13p3 + h2o -> dcmp c9h12n3o7p + H+ + diphosphate in the nucleus. dCTP diphosphatase, nuclear (EC 3.6.1.12, 3.6.1.65, 3.6.1.9), encoded by 100769832.
- deoxycytidine + h2o + H+ -> deoxyuridine + ammonium in the nucleus. deoxycytidine deaminase, nuclear (EC 3.5.4.5), encoded by 100689250.
- atp c10h12n5o13p3 + deoxyguanosine -> adp c10h12n5o10p2 + dgmp c10h12n5o7p + H+ in the mitochondrion. deoxyguanosine kinase (EC 2.7.1.113, 2.7.1.145, 2.7.1.74), encoded by 100769222.
- datp c10h12n5o12p3 + dgmp c10h12n5o7p <-> dadp c10h12n5o9p2 + dgdp c10h12n5o10p2 in the mitochondrion. deoxyguanylate kinase (dGMP:dATP) (mitochondrial), no gene assigned.
- atp c10h12n5o13p3 + dadp c10h12n5o9p2 <-> adp c10h12n5o10p2 + datp c10h12n5o12p3 in the mitochondrion. nucleoside-diphosphate kinase (ATP:dADP), mitochondrial (EC 2.7.4.6), encoded by 100763307 or 100757593 or 100752009.
- atp c10h12n5o13p3 + dgdp c10h12n5o10p2 <-> adp c10h12n5o10p2 + dgtp c10h12n5o13p3 in the mitochondrion. nucleoside-diphosphate kinase (ATP:dGDP), mitochondrial (EC 2.7.4.6), encoded by 100763307 or 100757593 or 100752009.
- dttp c10h13n2o14p3 + h2o -> DTMP + H+ + diphosphate in the nucleus. dTTP diphosphatase, nuclear (EC 3.6.1.19, 3.6.1.9), encoded by 100769832.
- atp c10h12n5o13p3 + guanosine -> adp c10h12n5o10p2 + gmp(3-) + H+ in the mitochondrion. guanosine kinase (mitochondrial) (EC 2.7.1.73), no gene assigned.
- atp c10h12n5o13p3 + gmp(3-) <-> adp c10h12n5o10p2 + gdp c10h12n5o11p2 in the mitochondrion. guanylate kinase (GMP:ATP), mitochondrial (EC 2.7.4.8), encoded by 100770439.
- atp c10h12n5o13p3 + inosine -> adp c10h12n5o10p2 + H+ + IMP in the mitochondrion. insosine kinase, mitochondrial (EC 2.7.1.73), no gene assigned.
- h2o + idp c10h11n4o11p2 -> H+ + imp c10h11n4o8p + phosphate in the extracellular space. nucleoside-diphosphatase (IDP), extracellular (EC 3.6.1.5, 3.6.1.6, 3.6.1.64), encoded by 100767250 or 100762593 or 100755122 or 100772668.
- gdp c10h12n5o11p2 + h2o -> gmp c10h12n5o8p + H+ + phosphate in the extracellular space. nucleoside-diphosphatase (GDP), extracellular (EC 3.6.1.42, 3.6.1.5, 3.6.1.6), encoded by 100767250 or 100762593 or 100755122 or 100772668.
- gmp c10h12n5o8p + h2o -> guanosine + phosphate in the extracellular space. 5'-nucleotidase (GMP), extracellular (EC 3.1.3.5), encoded by 100759374 or 100757075.
- h2o + udp c9h11n2o12p2 -> H+ + phosphate + ump c9h11n2o9p in the endoplasmic reticulum. nucleoside-diphosphatase (UDP), endoplasmic reticulum (EC 3.1.3.2, 3.6.1.5, 3.6.1.6), encoded by 100771637 or 100767250 or 100751454.
- h2o + udp c9h11n2o12p2 -> H+ + phosphate + ump c9h11n2o9p in the Golgi apparatus. nucleoside-diphosphatase (UDP), Golgi apparatus (EC 3.1.3.2, 3.6.1.5, 3.6.1.6), encoded by 100771637.
- dudp c9h11n2o11p2 + h2o -> dump c9h11n2o8p + H+ + phosphate in the cytosol. nucleoside-diphosphatase (dUDP) (EC 3.6.1.23), encoded by 100755252.
- h2o + Uridine 5'-triphosphate -> H+ + phosphate + udp c9h11n2o12p2 in the extracellular space. nucleoside-diphosphatase (UTP), extracellular (EC 3.1.3.2, 3.6.1.15, 3.6.1.39), encoded by 100767250 or 100762593 or 100755122 or 100772668.
- h2o + udp c9h11n2o12p2 -> H+ + phosphate + ump c9h11n2o9p in the extracellular space. nucleoside-diphosphatase (UDP), extracellular (EC 3.1.3.2, 3.6.1.5, 3.6.1.6), encoded by 100767250 or 100762593 or 100755122 or 100772668.
- h2o + ump c9h11n2o9p -> phosphate + uridine in the extracellular space. 5'-nucleotidase (UMP), extracellular (EC 3.1.3.5), encoded by 100759374.
- atp c10h12n5o13p3 + didp; 2'-deoxyinosine-5'-diphosphate(3-) <-> adp c10h12n5o10p2 + ditp(4-) in the cytosol. nucleoside-diphosphate kinase (ATP:dIDP) (EC 2.7.4.6), encoded by 100765627 or 100762945 or 100752009 or 100752880.
- atp c10h12n5o13p3 + didp; 2'-deoxyinosine-5'-diphosphate(3-) <-> adp c10h12n5o10p2 + ditp(4-) in the mitochondrion. nucleoside-diphosphate kinase (ATP:dIDP), mitochondrial (EC 2.7.4.6), encoded by 100763307 or 100757593 or 100752009.
- atp c10h12n5o13p3 + didp; 2'-deoxyinosine-5'-diphosphate(3-) <-> adp c10h12n5o10p2 + ditp(4-) in the nucleus. nucleoside-diphosphate kinase (ATP:dIDP), nuclear (EC 2.7.4.6), encoded by 100765914 or 100752880.
- atp c10h12n5o13p3 + gdp c10h12n5o11p2 <-> adp c10h12n5o10p2 + gtp c10h12n5o14p3 in the mitochondrion. nucleoside-diphosphate kinase (ATP:GDP), mitochondrial (EC 2.7.4.6), encoded by 100763307 or 100757593 or 100752009.
- atp c10h12n5o13p3 + UDP <-> adp c10h12n5o10p2 + Uridine 5'-triphosphate in the mitochondrion. nucleoside-diphosphate kinase (ATP:UDP), mitochondrial (EC 2.7.4.6), encoded by 100763307 or 100757593 or 100752009.
- atp c10h12n5o13p3 + dtdp c10h13n2o11p2 <-> adp c10h12n5o10p2 + dttp c10h13n2o14p3 in the mitochondrion. nucleoside-diphosphate kinase (ATP:dTDP), mitochondrial (EC 2.7.4.6), encoded by 100763307 or 100757593 or 100752009.
- dttp c10h13n2o14p3 + h2o -> dtmp c10h13n2o8p + H+ + diphosphate in the mitochondrion. dTTP diphosphatase, mitochondrial (EC 3.6.1.19, 3.6.1.9), encoded by 100769832.
- dtmp c10h13n2o8p + h2o -> phosphate + thymidine c10h14n2o5 in the mitochondrion. 5'-nucleotidase (dTMP), mitochondrial (EC 3.1.3.35, 3.1.3.5, 3.1.3.89), encoded by 100767091.
- atp c10h12n5o13p3 + idp(3-) <-> adp c10h12n5o10p2 + itp(3-) in the mitochondrion. nucleoside-diphosphate kinase (ATP:IDP), mitochondrial (EC 2.7.4.6), encoded by 100763307 or 100757593 or 100752009.
- dump c9h11n2o8p + h2o -> deoxyuridine + phosphate in the mitochondrion. 5'-nucleotidase (dUMP),mitochondrial (EC 3.1.3.5, 3.1.3.89), encoded by 100767091.
- h2o + ump(2-) -> phosphate + uridine in the mitochondrion. 5'-nucleotidase (UMP), mitochondrial (EC 3.1.3.5), encoded by 100767091.
- cmp c9h12n3o8p + h2o -> cytidine + phosphate in the extracellular space. 5'-nucleotidase (CMP), extracellular (EC 3.1.3.5, 3.1.3.91), encoded by 100759374 or 100757075.
- amp c10h12n5o7p + h2o -> adenosine + phosphate in the extracellular space. 5'-nucleotidase (AMP), extracellular (EC 3.1.3.5), encoded by 100759374 or 100757075.
- adenosine + h2o + H+ -> inosine + ammonium in the extracellular space. Adenosine deaminase, extracellular (EC 3.5.4.4), encoded by 100756254.
- gtp c10h12n5o14p3 + h2o -> gdp c10h12n5o11p2 + H+ + phosphate in the extracellular space. nucleoside-triphosphatase (GTP) (EC 3.6.1.15, 3.6.1.5, 3.6.5.1), encoded by 100767250 or 100762593 or 100755122 or 100772668 or 100763065.
- camp c10h11n5o6p + h2o -> amp c10h12n5o7p + H+ in the Golgi apparatus. 3',5'-cyclic-nucleotide phosphodiesterase,Golgi (EC 3.1.4.17, 3.1.4.53), encoded by 100751551.
- 3',5'-cyclic gmp + h2o -> gmp c10h12n5o8p + H+ in the Golgi apparatus. 3',5'-cyclic-nucleotide phosphodiesterase, Golgi (EC 3.1.4.17, 3.1.4.35), encoded by 100751551.
- atp c10h12n5o13p3 + H+ + sulfate -> adenosine 5'-phosphosulfate + diphosphate in the cytosol. sulfate adenylyltransferase (EC 2.7.7.4), encoded by 100764888 or 100762413.
- atp c10h12n5o13p3 + ump(2-) <-> adp c10h12n5o10p2 + UDP in the mitochondrion. UMP Kinase, mitochondrial (EC 2.7.4.14, 2.7.4.22, 2.7.4.4), encoded by 100754791.
- atp c10h12n5o13p3 + dump c9h11n2o8p <-> adp c10h12n5o10p2 + dudp c9h11n2o11p2 in the mitochondrion. uridylate kinase (dUMP), mitochondrial (EC 2.7.4.13, 2.7.4.4, 2.7.4.9), encoded by 100754791 or 100755252.
- atp c10h12n5o13p3 + dudp c9h11n2o11p2 <-> adp c10h12n5o10p2 + dutp c9h11n2o14p3 in the mitochondrion. nucleoside-diphosphate kinase (ATP:dUDP), mitochondrial (EC 2.7.4.6), encoded by 100763307 or 100757593 or 100752009.
- atp c10h12n5o13p3 + dcmp c9h12n3o7p <-> adp c10h12n5o10p2 + dcdp c9h12n3o10p2 in the mitochondrion. cytidylate kinase (dCMP),mitochondrial (EC 2.7.4.13, 2.7.4.14, 2.7.4.25), encoded by 100754791.
- atp c10h12n5o13p3 + dcdp c9h12n3o10p2 <-> adp c10h12n5o10p2 + dctp c9h12n3o13p3 in the mitochondrion. nucleoside-diphosphate kinase (ATP:dCDP), mitochondrial (EC 2.7.4.6), encoded by 100763307 or 100757593 or 100752009.
- dctp c9h12n3o13p3 + h2o -> dcmp c9h12n3o7p + H+ + diphosphate in the mitochondrion. dCTP diphosphatase, mitochondrial (EC 3.6.1.12, 3.6.1.65, 3.6.1.9), encoded by 100769832.

Genes: 100760312, 100758717, 100761703, 100736551, 100774910, 100757901, 100758386, 100772668, 100771642, 100751454, 100762593, 100765414, 100755122, 100774047, 100689250, 100754791, 100752880, 100760489, 100767050, 100756254, 100751299, 100769832, 100769222, 100770439, 100767250, 100771637, 100755252, 100765627, 100762945, 100752009, 100763307, 100757593, 100765914, 100767091, 100759374, 100757075, 100763065, 100751551, 100764888, 100762413

Subsystem: Nucleotides